Cardiolipin Biosynthesis CL(14:0/16:0/16:1(9Z)/20:4(5Z,8Z,11Z,14Z)) (PW201411)

Organism: Homo sapiens
Category: Metabolic

Reactions among these elements:
1. Dihydroxyacetone phosphate + NADH => Glycerol 3-phosphate + NAD; catalyst: Glycerol-3-phosphate dehydrogenase [NAD(+)], cytoplasmic (GPD1)
2. CDP-DG(14:0/16:0) + Glycerol 3-phosphate => PGP(14:0/16:0) + Cytidine monophosphate; catalyst: CDP-diacylglycerol--glycerol-3-phosphate 3-phosphatidyltransferase, mitochondrial
3. Tetradecanoyl-CoA  + Glycerol 3-phosphate => Coenzyme A + LysoPA(14:0/0:0); catalyst: Glycerol-3-phosphate acyltransferase (GPAM), glycerol-3-phosphate acyltransferase

Proteins:
Glycerol-3-phosphate dehydrogenase [NAD(+)], cytoplasmic (GPD1, P21695); 1-Acyl-sn-glycerol-3-phosphate acyltransferase epsilon (AGPAT5, Q9NUQ2); Phosphatidate cytidylyltransferase 2 (CDS2, O95674); CDP-diacylglycerol--glycerol-3-phosphate 3-phosphatidyltransferase, mitochondrial (PGS1, Q32NB8); Phosphatidylglycerophosphatase and protein-tyrosine phosphatase 1 (PTPMT1, Q8WUK0); Cardiolipin synthase (CRLS1, Q9UJA2); Glycerol-3-phosphate acyltransferase

Genes in the diagram:
GPAM

Metabolites:
CDP-DG(14:0/16:0); CDP-DG(16:1(9Z)/20:4(5Z,8Z,11Z,14Z)); CL(14:0/16:0/16:1(9Z)/20:4(5Z,8Z,11Z,14Z)); Coenzyme A; Cytidine monophosphate; Cytidine triphosphate; Dihydroxyacetone phosphate; Glycerol 3-phosphate; Hydrogen Ion; LysoPA(14:0/0:0); NAD; NADH; PA(14:0/16:0); PG(16:0/16:0); PGP(14:0/16:0); Phosphate; Pyrophosphate; Tetradecanoyl-CoA ; Water

Summary:
Cardiolipin (CL) is an important component of the inner mitochondrial membrane where it constitutes about 20% of the total lipid composition. It is essential for the optimal function of numerous enzymes that are involved in mitochondrial energy metabolism (Wikipedia). Cardiolipin biosynthesis occurs mainly in the mitochondria, but there also exists an alternative synthesis route for CDP-diacylglycerol that takes place in the endoplasmic reticulum. This second route may supplement this pathway. All membrane-localized enzymes are coloured dark green in the image. First, dihydroxyacetone phosphate (or glycerone phosphate) from glycolysis is used by the cytosolic enzyme glycerol-3-phosphate dehydrogenase [NAD(+)] to synthesize sn-glycerol 3-phosphate. Second, the mitochondrial outer membrane enzyme glycerol-3-phosphate acyltransferase esterifies an acyl-group to the sn-1 position of sn-glycerol 3-phosphate to form 1-acyl-sn-glycerol 3-phosphate (lysophosphatidic acid or LPA). Third, the enzyme 1-acyl-sn-glycerol-3-phosphate acyltransferase converts LPA into phosphatidic acid (PA or 1,2-diacyl-sn-glycerol 3-phosphate) by esterifying an acyl-group to the sn-2 position of the glycerol backbone. PA is then transferred to the inner mitochondrial membrane to continue cardiolipin synthesis. Fourth, magnesium-dependent phosphatidate cytidylyltransferase catalyzes the conversion of PA into CDP-diacylglycerol. Fifth, CDP-diacylglycerol--glycerol-3-phosphate 3-phosphatidyltransferase synthesizes phosphatidylglycerophosphate (PGP). Sixth, phosphatidylglycerophosphatase and protein-tyrosine phosphatase dephosphorylates PGP to form phosphatidylglycerol (PG). Last, cardiolipin synthase catalyzes the synthesis of cardiolipin by transferring a phosphatidyl group from a second CDP-diacylglycerol to PG. It requires a divalent metal cation cofactor.

References:
PMID 16678169, PMID 21173190, PMID 22409430, PMID 16460752